A KEGG organism pathway
Organism: Anopheles moucheti (Eukaryotes > Animals > Insects > Diptera)
The steps and any description are KEGG's general ones. This genome's genes are matched to them by orthology.
Only part of this genome's gene assignments is listed here. (part 1 of 2)

Reaction sequence 1:
1. Glycine <=> 5-Aminolevulinate. Succinyl-CoA + Glycine <=> 5-Aminolevulinate + CoA + CO2 (R00830, EC 2.3.1.37). Catalysed by 5-aminolevulinate synthase: Alas (128301642).
2. 5-Aminolevulinate <=> Porphobilinogen. 2 5-Aminolevulinate <=> Porphobilinogen + 2 H2O (R00036, EC 4.2.1.24). Catalysed by porphobilinogen synthase: 128310732.
3. Porphobilinogen <=> Hydroxymethylbilane. 4 Porphobilinogen + H2O <=> Hydroxymethylbilane + 4 Ammonia (R00084, EC 2.5.1.61). Catalysed by hydroxymethylbilane synthase: l(3)02640 (128309775).
4. Hydroxymethylbilane <=> Uroporphyrinogen III. Hydroxymethylbilane <=> Uroporphyrinogen III + H2O (R03165, EC 4.2.1.75). Catalysed by uroporphyrinogen-III synthase: Uros1 (128303254).
5. Uroporphyrinogen III <=> Coproporphyrinogen III. Uroporphyrinogen III <=> Coproporphyrinogen III + 4 CO2 (R03197, EC 4.1.1.37). Catalysed by uroporphyrinogen decarboxylase: Urod (128310476).
6. Coproporphyrinogen III <=> Protoporphyrinogen IX. Coproporphyrinogen III + Oxygen <=> Protoporphyrinogen IX + 2 CO2 + 2 H2O (R03220, EC 1.3.3.3). Catalysed by coproporphyrinogen III oxidase: Coprox (128303579).
7. Protoporphyrinogen IX <=> Protoporphyrin. Protoporphyrinogen IX + 3 Oxygen <=> Protoporphyrin + 3 Hydrogen peroxide (R03222, EC 1.3.3.4). Catalysed by protoporphyrinogen/coproporphyrinogen III oxidase: Ppox (128299823).
8. Protoporphyrin <=> Heme. Protoporphyrin + Fe2+ <=> Heme + 2 H+ (R00310, EC 4.98.1.1). Catalysed by protoporphyrin/coproporphyrin ferrochelatase: FeCH (128310895).

Reaction sequence 2:
1. Acetyl-CoA <=> Acetoacetyl-CoA. 2 Acetyl-CoA <=> CoA + Acetoacetyl-CoA (R00238, EC 2.3.1.16, 2.3.1.9). Catalysed by acetyl-CoA C-acetyltransferase: Acat2 (128309481), Acat1 (128309620); acetyl-CoA acyltransferase 2: yip2 (128305456); acetyl-CoA acyltransferase: Mtpbeta (128309625).
2. Acetoacetyl-CoA + Acetyl-CoA <=> (S)-3-Hydroxy-3-methylglutaryl-CoA. (S)-3-Hydroxy-3-methylglutaryl-CoA + CoA <=> Acetyl-CoA + H2O + Acetoacetyl-CoA (R01978, EC 2.3.3.10). Catalysed by hydroxymethylglutaryl-CoA synthase: 128303155.
3. (S)-3-Hydroxy-3-methylglutaryl-CoA <=> (R)-Mevalonate. (R)-Mevalonate + CoA + 2 NADP+ <=> (S)-3-Hydroxy-3-methylglutaryl-CoA + 2 NADPH + 2 H+ (R02082, EC 1.1.1.34). Catalysed by hydroxymethylglutaryl-CoA reductase (NADPH): Hmgcr (128299172).
4. (R)-Mevalonate <=> (R)-5-Phosphomevalonate. ATP + (R)-Mevalonate <=> ADP + (R)-5-Phosphomevalonate (R02245, EC 2.7.1.36). Catalysed by mevalonate kinase: 128300184.
5. (R)-5-Phosphomevalonate <=> (R)-5-Diphosphomevalonate. ATP + (R)-5-Phosphomevalonate <=> ADP + (R)-5-Diphosphomevalonate (R03245, EC 2.7.4.2). Catalysed by phosphomevalonate kinase: 128306745.
6. (R)-5-Diphosphomevalonate <=> Isopentenyl diphosphate. ATP + (R)-5-Diphosphomevalonate <=> ADP + Orthophosphate + Isopentenyl diphosphate + CO2 (R01121, EC 4.1.1.33). Catalysed by diphosphomevalonate decarboxylase: Mvd (128307449).
7. Isopentenyl diphosphate <=> Dimethylallyl diphosphate (R01123, EC 5.3.3.2). Catalysed by isopentenyl-diphosphate Delta-isomerase: Idi (128298244).

Reaction sequence 3:
1. Dimethylallyl diphosphate + Isopentenyl diphosphate <=> Geranyl diphosphate. Dimethylallyl diphosphate + Isopentenyl diphosphate <=> Diphosphate + Geranyl diphosphate (R01658, EC 2.5.1.1). Catalysed by farnesyl diphosphate synthase: Fpps (128305824); geranylgeranyl diphosphate synthase, type III: qm (128301077).
2. Geranyl diphosphate + Isopentenyl diphosphate <=> trans,trans-Farnesyl diphosphate. Geranyl diphosphate + Isopentenyl diphosphate <=> Diphosphate + trans,trans-Farnesyl diphosphate (R02003, EC 2.5.1.10). Catalysed by farnesyl diphosphate synthase: Fpps; geranylgeranyl diphosphate synthase, type III: qm.
3. trans,trans-Farnesyl diphosphate + Isopentenyl diphosphate <=> Geranylgeranyl diphosphate. trans,trans-Farnesyl diphosphate + Isopentenyl diphosphate <=> Diphosphate + Geranylgeranyl diphosphate (R02061, EC 2.5.1.29). Catalysed by geranylgeranyl diphosphate synthase, type III: qm.

Reaction sequence 4 (genes listed for only part of it):
1. D-Ribulose 1,5-bisphosphate <=> 2-Phosphoglycolate + 3-Phospho-D-glycerate. Reaction R03140.
2. 2-Phosphoglycolate <=> Glycolate. 2-Phosphoglycolate + H2O <=> Glycolate + Orthophosphate (R01334, EC 3.1.3.18). Catalysed by phosphoglycolate phosphatase: 128298816.
3. Glycolate + Oxygen <=> Glyoxylate + Hydrogen peroxide (R00475, EC 1.1.3.15). Catalysed by (S)-2-hydroxy-acid oxidase: Hao (128296962), 128298648.
4. Hydrogen peroxide <=> Oxygen. 2 Hydrogen peroxide <=> Oxygen + 2 H2O (R00009, EC 1.11.1.6). Catalysed by catalase: 128301940.
5. From the product of step 3: Glyoxylate + L-Glutamate <=> 2-Oxoglutarate + Glycine. Glycine + 2-Oxoglutarate <=> Glyoxylate + L-Glutamate (R00372, EC 2.6.1.44). Catalysed by alanine-glyoxylate transaminase / (R)-3-amino-2-methylpropionate-pyruvate transaminase: 128307162; alanine-glyoxylate transaminase / serine-glyoxylate transaminase / serine-pyruvate transaminase: 128296957, Agxt (128310150).
Alternative to step 5: Glyoxylate => Glycine. L-Alanine + Glyoxylate <=> Pyruvate + Glycine (R00369, EC 2.6.1.44). Catalysed by alanine-glyoxylate transaminase / (R)-3-amino-2-methylpropionate-pyruvate transaminase: 128307162; alanine-glyoxylate transaminase / serine-glyoxylate transaminase / serine-pyruvate transaminase: 128296957, Agxt.
6. Glycine <=> L-Serine. 5,10-Methylenetetrahydrofolate + Glycine + H2O <=> Tetrahydrofolate + L-Serine (R00945, EC 2.1.2.1). Catalysed by glycine hydroxymethyltransferase: Shmt (128306646).
7. L-Serine + Glyoxylate <=> Hydroxypyruvate + Glycine (R00588, EC 2.6.1.45). Catalysed by alanine-glyoxylate transaminase / serine-glyoxylate transaminase / serine-pyruvate transaminase: 128296957, Agxt.
8. Hydroxypyruvate <=> D-Glycerate. D-Glycerate + NAD+ <=> Hydroxypyruvate + NADH + H+ (R01388, EC 1.1.1.81). Catalysed by glyoxylate/hydroxypyruvate reductase: 128299870, 128301067, 128301925. Alternatively: D-Glycerate + NADP+ <=> Hydroxypyruvate + NADPH + H+ (R01392, EC 1.1.1.79, 1.1.1.81). Catalysed by glyoxylate/hydroxypyruvate reductase: 128299870, 128301067, 128301925.
9. D-Glycerate <=> 3-Phospho-D-glycerate. Reaction R01514.
10. From the product of step 7: Glycine <=> Ammonia. Glycine + Tetrahydrofolate + NAD+ <=> 5,10-Methylenetetrahydrofolate + Ammonia + CO2 + NADH + H+ (R01221, EC 1.4.1.27). Catalysed by glycine cleavage system P protein (glycine dehydrogenase): 128298989; dihydrolipoyl dehydrogenase: 128299495; glycine cleavage system T protein (aminomethyltransferase): 128298355; glycine cleavage system H protein: ppl (128300836).

Reaction sequence 5 (genes listed for only part of it):
1. Acetyl-CoA + Oxaloacetate <=> Citrate. Citrate + CoA <=> Acetyl-CoA + H2O + Oxaloacetate (R00351, EC 2.3.3.1). Catalysed by citrate synthase: kdn (128306832).
2. Citrate <=> cis-Aconitate. Citrate <=> cis-Aconitate + H2O (R01325, EC 4.2.1.3). Catalysed by aconitate hydratase: 128303520, 128305925.
3. cis-Aconitate <=> Isocitrate. Isocitrate <=> cis-Aconitate + H2O (R01900, EC 4.2.1.3). Catalysed by aconitate hydratase: 128303520, 128305925.
4. Isocitrate <=> Glyoxylate. Reaction R00479.
5. Acetyl-CoA + Glyoxylate => (S)-Malate. Reaction R00472 or R00473 then R10612.
6. (S)-Malate <=> Oxaloacetate. (S)-Malate + NAD+ <=> Oxaloacetate + NADH + H+ (R00342, EC 1.1.1.37). Catalysed by malate dehydrogenase: Mdh1 (128304706).

Reaction sequence 6 (genes listed for only part of it):
1. Ammonia <=> L-Glutamine. ATP + L-Glutamate + Ammonia <=> ADP + Orthophosphate + L-Glutamine (R00253, EC 6.3.1.2). Catalysed by glutamine synthetase: Gs2 (128297785), Gs1 (128301288).
2. L-Glutamine <=> Carbamoyl phosphate. 2 ATP + L-Glutamine + HCO3- + H2O <=> 2 ADP + Orthophosphate + L-Glutamate + Carbamoyl phosphate (R00575, EC 6.3.5.5). Catalysed by carbamoyl-phosphate synthase / aspartate carbamoyltransferase / dihydroorotase: rudimentary (128307414).
3. Carbamoyl phosphate <=> L-Citrulline. Reaction R01398.
4. L-Citrulline <=> N-(L-Arginino)succinate. ATP + L-Citrulline + L-Aspartate <=> AMP + Diphosphate + N-(L-Arginino)succinate (R01954, EC 6.3.4.5). Catalysed by argininosuccinate synthase: Ass (128297910).
5. N-(L-Arginino)succinate <=> L-Arginine. N-(L-Arginino)succinate <=> Fumarate + L-Arginine (R01086, EC 4.3.2.1). Catalysed by argininosuccinate lyase: Argl (128302585).
6. L-Arginine <=> CO2 + Ammonia. Reaction R13308.

Further reactions:
4,4-Dimethyl-5alpha-cholesta-8,14,24-trien-3beta-ol <=> 14-Demethyllanosterol. 14-Demethyllanosterol + NADP+ <=> 4,4-Dimethyl-5alpha-cholesta-8,14,24-trien-3beta-ol + NADPH + H+ (R05639, EC 1.3.1.70). Catalysed by Delta14-sterol reductase (lamin-B receptor): LBR (128310097).
OPC8-CoA <=> trans-2-Enoyl-OPC8-CoA. OPC8-CoA + FAD <=> trans-2-Enoyl-OPC8-CoA + FADH2 (R07888, EC 1.3.3.6). Catalysed by acyl-CoA oxidase: 128299315, 128301187, Acox3 (128301504), 128306490.
OPC6-CoA <=> trans-2-Enoyl-OPC6-CoA. OPC6-CoA + FAD <=> trans-2-Enoyl-OPC6-CoA + FADH2 (R07892, EC 1.3.3.6). Catalysed by acyl-CoA oxidase: 128299315, 128301187, Acox3, 128306490.
OPC4-CoA <=> trans-2-Enoyl-OPC4-CoA. OPC4-CoA + FAD <=> trans-2-Enoyl-OPC4-CoA + FADH2 (R07896, EC 1.3.3.6). Catalysed by acyl-CoA oxidase: 128299315, 128301187, Acox3, 128306490.
4-Coumarate <=> p-Coumaroyl-CoA. ATP + 4-Coumarate + CoA <=> AMP + Diphosphate + p-Coumaroyl-CoA (R01616, EC 6.2.1.12). Catalysed by 4-coumarate--CoA ligase: 128296700, 128297165, 128298598, 128303655, 128309878, pdgy (128310450).
3-Methyl-2-oxobutanoic acid <=> L-Valine. L-Valine + 2-Oxoglutarate <=> 3-Methyl-2-oxobutanoic acid + L-Glutamate (R01214, EC 2.6.1.42). Catalysed by branched-chain amino acid aminotransferase: Bcat (128306424).
(S)-3-Methyl-2-oxopentanoic acid <=> L-Isoleucine. L-Isoleucine + 2-Oxoglutarate <=> (S)-3-Methyl-2-oxopentanoic acid + L-Glutamate (R02199, EC 2.6.1.42). Catalysed by branched-chain amino acid aminotransferase: Bcat.
L-Glutamate <=> L-Glutamyl-tRNA(Glu). tRNA(Glu) + L-Glutamate + ATP <=> L-Glutamyl-tRNA(Glu) + Diphosphate + AMP (R05578, EC 6.1.1.17). Catalysed by glutamyl-tRNA synthetase: GluRS-m (128299000); bifunctional glutamyl/prolyl-tRNA synthetase: GluProRS (128309601).
FMN <=> FAD. ATP + FMN <=> Diphosphate + FAD (R00161, EC 2.7.7.2). Catalysed by FAD synthetase: 128297955.
4-Hydroxybenzoate + all-trans-Polyprenyl diphosphate <=> 4-Hydroxy-3-polyprenylbenzoate. all-trans-Polyprenyl diphosphate + 4-Hydroxybenzoate <=> 4-Hydroxy-3-polyprenylbenzoate + Diphosphate (R05000, EC 2.5.1.39). Catalysed by 4-hydroxybenzoate polyprenyltransferase: Coq2 (128296950).
2-Methoxy-6-all-trans-polyprenyl-1,4-benzoquinol <=> 5-Methoxy-2-methyl-3-(all-trans-polyprenyl)benzene-1,4-diol. S-Adenosyl-L-methionine + 2-Methoxy-6-all-trans-polyprenyl-1,4-benzoquinol <=> S-Adenosyl-L-homocysteine + 5-Methoxy-2-methyl-3-(all-trans-polyprenyl)benzene-1,4-diol (R09737, EC 2.1.1.201). Catalysed by 2-methoxy-6-polyprenyl-1,4-benzoquinol methylase: Coq5 (128297261).
D-Fructose 6-phosphate <=> D-Mannose 6-phosphate. D-Mannose 6-phosphate <=> D-Fructose 6-phosphate (R00772, EC 5.3.1.8). Catalysed by mannose-6-phosphate isomerase: Mpi (128306350).
D-Mannose 6-phosphate <=> D-Mannose 1-phosphate (R01818, EC 5.4.2.8). Catalysed by phosphomannomutase: Pmm2 (128299152).
D-Mannose 1-phosphate <=> GDP-mannose. GTP + D-Mannose 1-phosphate <=> Diphosphate + GDP-mannose (R00885, EC 2.7.7.13). Catalysed by mannose-1-phosphate guanylyltransferase: Gmppa (128297524), Gmppb (128301510).
L-Methionine <=> S-Adenosyl-L-methionine. Orthophosphate + Diphosphate + S-Adenosyl-L-methionine <=> ATP + L-Methionine + H2O (R00177, EC 2.5.1.6). Catalysed by S-adenosylmethionine synthetase: Sam-S (128305808).
L-Tryptophan <=> Tryptamine. L-Tryptophan <=> Tryptamine + CO2 (R00685, EC 4.1.1.105, 4.1.1.28). Catalysed by aromatic-L-amino-acid/L-tryptophan decarboxylase: 128305726.
Amylose <=> Starch (R02110, EC 2.4.1.18). Catalysed by 1,4-alpha-glucan branching enzyme: AGBE (128309741).
L-Aspartate <=> beta-Alanine. L-Aspartate <=> beta-Alanine + CO2 (R00489, EC 4.1.1.11, 4.1.1.15). Catalysed by glutamate decarboxylase: Gad1 (128300227); sulfinoalanine decarboxylase / aspartate 1-decarboxylase: black (128302066), 128309667.
Phenylpyruvate <=> L-Phenylalanine. L-Phenylalanine + 2-Oxoglutarate <=> Phenylpyruvate + L-Glutamate (R00694, EC 2.6.1.1, 2.6.1.5). Catalysed by tyrosine aminotransferase: Tat (128307013); aspartate aminotransferase, cytoplasmic: Got1 (128307298); aspartate aminotransferase, mitochondrial: Got2 (128300984).
trans,trans-Farnesyl diphosphate <=> ditrans,polycis-Polyprenyl diphosphate. trans,trans-Farnesyl diphosphate + n Isopentenyl diphosphate <=> ditrans,polycis-Polyprenyl diphosphate + n Diphosphate (R05556, EC 2.5.1.87). Catalysed by ditrans,polycis-polyprenyl diphosphate synthase: 128296872, 128297855; dehydrodolichyl diphosphate syntase complex subunit NUS1: 128304433, 128307179.
trans,trans-Farnesyl diphosphate <=> all-trans-Decaprenyl diphosphate. trans,trans-Farnesyl diphosphate + 7 Isopentenyl diphosphate <=> all-trans-Decaprenyl diphosphate + 7 Diphosphate (R09249, EC 2.5.1.91). Catalysed by decaprenyl-diphosphate synthase subunit 1: 128299709, 128306801; decaprenyl-diphosphate synthase subunit 2: 128301318, 128304114.
trans,trans-Farnesyl diphosphate <=> S-Farnesyl protein. trans,trans-Farnesyl diphosphate + Protein-cysteine <=> S-Farnesyl protein + Diphosphate (R09844, EC 2.5.1.58). Catalysed by protein farnesyltransferase subunit beta: Fntb (128310897); protein farnesyltransferase/geranylgeranyltransferase type-1 subunit alpha: Fnta (128297342).
S-Farnesyl protein <=> Protein C-terminal S-farnesyl-L-cysteine. S-Farnesyl protein + H2O <=> Protein C-terminal S-farnesyl-L-cysteine + Peptide (R09845, EC 3.4.24.84). Catalysed by STE24 endopeptidase: 128310643; intramembrane prenyl-peptidase: Sras (128297053).
Protein C-terminal S-farnesyl-L-cysteine <=> Protein C-terminal S-farnesyl-L-cysteine methyl ester. S-Adenosyl-L-methionine + Protein C-terminal S-farnesyl-L-cysteine <=> S-Adenosyl-L-homocysteine + Protein C-terminal S-farnesyl-L-cysteine methyl ester (R04496, EC 2.1.1.100). Catalysed by protein-S-isoprenylcysteine O-methyltransferase: ste14 (128309981).
Acyl-carrier protein + Malonyl-CoA <=> Malonyl-[acyl-carrier protein]. Malonyl-CoA + Acyl-carrier protein <=> CoA + Malonyl-[acyl-carrier protein] (R01626, EC 2.3.1.39). Catalysed by [acyl-carrier-protein] S-malonyltransferase: beg (128301528).
Acetyl-CoA + Oxaloacetate <=> Citrate. ATP + Citrate + CoA <=> ADP + Orthophosphate + Acetyl-CoA + Oxaloacetate (R00352, EC 2.3.3.8). Catalysed by ATP citrate (pro-S)-lyase: ATPCL (128301264).
Acetyl-CoA <=> Malonyl-CoA. ATP + Acetyl-CoA + HCO3- <=> ADP + Orthophosphate + Malonyl-CoA (R00742, EC 6.4.1.2). Catalysed by acetyl-CoA carboxylase / biotin carboxylase 1: ACC (128305940).
Acetaldehyde <=> Acetate. Acetaldehyde + NAD+ + H2O <=> Acetate + NADH + H+ (R00710, EC 1.2.1.3). Catalysed by aldehyde dehydrogenase (NAD+): Aldh (128299259), 128305782, 128306240; aldehyde dehydrogenase family 7 member A1: Aldh7A1 (128306847).
Acetate <=> Acetyl-CoA. ATP + Acetate + CoA <=> AMP + Diphosphate + Acetyl-CoA (R00235, EC 6.2.1.1). Catalysed by acetyl-CoA synthetase: AcCoAS (128301953).
Propanoyl-CoA + Acetyl-CoA <=> 2-Methylacetoacetyl-CoA. Propanoyl-CoA + Acetyl-CoA <=> CoA + 2-Methylacetoacetyl-CoA (R00927, EC 2.3.1.16). Catalysed by acetyl-CoA acyltransferase 2: yip2; acetyl-CoA acyltransferase: Mtpbeta.
trans-Cinnamate <=> Cinnamoyl-CoA. ATP + trans-Cinnamate + CoA <=> AMP + Diphosphate + Cinnamoyl-CoA (R02255, EC 6.2.1.12). Catalysed by 4-coumarate--CoA ligase: 128296700, 128297165, 128298598, 128303655, 128309878, pdgy.
Acetaldehyde <=> Acetate. Acetaldehyde + NADP+ + H2O <=> Acetate + NADPH + H+ (R00711, EC 1.2.1.5). Catalysed by aldehyde dehydrogenase (NAD(P)+): Aldh-III (128300891).
Very-long-chain acyl-CoA + Malonyl-CoA <=> Very-long-chain 3-oxoacyl-CoA. Very-long-chain acyl-CoA + Malonyl-CoA <=> Very-long-chain 3-oxoacyl-CoA + CO2 + CoA (R10825, EC 2.3.1.199). Catalysed by elongation of very long chain fatty acids protein 6: Baldspot (128302236); elongation of very long chain fatty acids protein 4: 128305115, 128306172; elongation of very long chain fatty acids protein 7: 128299386, Elovl7 (128299452), 128299606, 128301830, sit (128301936), 128305117.
Malonyl-CoA <=> Dodecanoyl-[acyl-carrier protein]. Malonyl-CoA + Acetyl-CoA <=> Dodecanoyl-[acyl-carrier protein] (R11671). Catalysed by [acyl-carrier-protein] S-malonyltransferase: beg.
4-Hydroxybenzoate + all-trans-Nonaprenyl diphosphate <=> 3-Nonaprenyl-4-hydroxybenzoate. all-trans-Nonaprenyl diphosphate + 4-Hydroxybenzoate <=> Diphosphate + 3-Nonaprenyl-4-hydroxybenzoate (R07273, EC 2.5.1.39). Catalysed by 4-hydroxybenzoate polyprenyltransferase: Coq2.
L-Aspartate <=> Oxaloacetate. L-Aspartate + 2-Oxoglutarate <=> Oxaloacetate + L-Glutamate (R00355, EC 2.6.1.1). Catalysed by aspartate aminotransferase, cytoplasmic: Got1; aspartate aminotransferase, mitochondrial: Got2.
Pyruvate <=> Phosphoenolpyruvate. ATP + Pyruvate <=> ADP + Phosphoenolpyruvate (R00200, EC 2.7.1.40). Catalysed by pyruvate kinase: 128310545.
Pyruvate <=> Acetyl-CoA. Pyruvate + CoA + NAD+ <=> Acetyl-CoA + CO2 + NADH + H+ (R00209, EC 1.2.1.104). Catalysed by pyruvate dehydrogenase E1 component subunit alpha: 128299544, 128300505; pyruvate dehydrogenase E1 component subunit beta: Pdhb (128305472); dihydrolipoyl dehydrogenase: 128299495; pyruvate dehydrogenase E2 component (dihydrolipoyllysine-residue acetyltransferase): muc (128302097).
Oxaloacetate <=> Phosphoenolpyruvate. GTP + Oxaloacetate <=> GDP + Phosphoenolpyruvate + CO2 (R00431, EC 4.1.1.32). Catalysed by phosphoenolpyruvate carboxykinase (GTP): Pepck1 (128299140).
Oxaloacetate <=> Phosphoenolpyruvate. ITP + Oxaloacetate <=> IDP + Phosphoenolpyruvate + CO2 (R00726, EC 4.1.1.32). Catalysed by phosphoenolpyruvate carboxykinase (GTP): Pepck1.
Caffeate <=> Caffeoyl-CoA. ATP + Caffeate + CoA <=> AMP + Diphosphate + Caffeoyl-CoA (R01943, EC 6.2.1.12). Catalysed by 4-coumarate--CoA ligase: 128296700, 128297165, 128298598, 128303655, 128309878, pdgy.
Ferulate <=> Feruloyl-CoA. ATP + Ferulate + CoA <=> AMP + Diphosphate + Feruloyl-CoA (R02194, EC 6.2.1.12). Catalysed by 4-coumarate--CoA ligase: 128296700, 128297165, 128298598, 128303655, 128309878, pdgy.
Sinapyl alcohol <=> Syringyl lignin (R03919, EC 1.11.1.7). Catalysed by peroxidase: 128305256; peroxiredoxin 6: Prx6a (128300415).
Sinapate <=> Sinapoyl-CoA. ATP + Sinapate + CoA <=> AMP + Diphosphate + Sinapoyl-CoA (R02221, EC 6.2.1.12). Catalysed by 4-coumarate--CoA ligase: 128296700, 128297165, 128298598, 128303655, 128309878, pdgy.
5-Hydroxyferulic acid <=> 5-Hydroxyferuloyl-CoA. 5-Hydroxyferulic acid + CoA + ATP <=> 5-Hydroxyferuloyl-CoA + AMP + Diphosphate (R06583, EC 6.2.1.12). Catalysed by 4-coumarate--CoA ligase: 128296700, 128297165, 128298598, 128303655, 128309878, pdgy.
3,4-Dihydroxy-L-phenylalanine <=> Dopamine. 3,4-Dihydroxy-L-phenylalanine <=> Dopamine + CO2 (R02080, EC 4.1.1.28). Catalysed by aromatic-L-amino-acid/L-tryptophan decarboxylase: 128305726.
L-Tyrosine <=> 3,4-Dihydroxy-L-phenylalanine. L-Tyrosine + Oxygen <=> 3,4-Dihydroxy-L-phenylalanine + H2O (R00731, EC 1.14.18.1). Catalysed by tyrosinase: 128297131, 128301355, 128302199, 128304807.
L-Tyrosine <=> 3-(4-Hydroxyphenyl)pyruvate. L-Tyrosine + 2-Oxoglutarate <=> 3-(4-Hydroxyphenyl)pyruvate + L-Glutamate (R00734, EC 2.6.1.1, 2.6.1.5). Catalysed by tyrosine aminotransferase: Tat; aspartate aminotransferase, cytoplasmic: Got1; aspartate aminotransferase, mitochondrial: Got2.
L-Tyrosine <=> Tyramine. L-Tyrosine <=> Tyramine + CO2 (R00736, EC 4.1.1.28). Catalysed by aromatic-L-amino-acid/L-tryptophan decarboxylase: 128305726.
Tyramine <=> Dopamine. Tyramine + Oxygen + NADH + H+ <=> Dopamine + NAD+ + H2O (R02383, EC 1.14.18.1). Catalysed by tyrosinase: 128297131, 128301355, 128302199, 128304807.
L-Tyrosine <=> 3,4-Dihydroxy-L-phenylalanine. L-Tyrosine + Tetrahydrobiopterin + Oxygen <=> 3,4-Dihydroxy-L-phenylalanine + 4a-Hydroxytetrahydrobiopterin (R07212, EC 1.14.16.2). Catalysed by tyrosine 3-monooxygenase: ple (128305230).
Coniferyl alcohol <=> Guaiacyl lignin (R02596, EC 1.11.1.7). Catalysed by peroxidase: 128305256; peroxiredoxin 6: Prx6a.
4-Coumaryl alcohol <=> p-Hydroxyphenyl lignin (R04007, EC 1.11.1.7). Catalysed by peroxidase: 128305256; peroxiredoxin 6: Prx6a.
Dimethylallyl diphosphate <=> tRNA containing 6-isopentenyladenosine. Dimethylallyl diphosphate + tRNA adenine <=> Diphosphate + tRNA containing 6-isopentenyladenosine (R01122, EC 2.5.1.75). Catalysed by tRNA dimethylallyltransferase: 128306324.
Menaquinol <=> 2,3-Epoxymenaquinone. 2,3-Epoxymenaquinone + Gla protein + H2O <=> Menaquinol + Gla protein precursor + CO2 + Oxygen (R09991, EC 4.1.1.90). Catalysed by vitamin K-dependent gamma-carboxylase: 128305503.
Menaquinone <=> 2,3-Epoxymenaquinone. 2,3-Epoxymenaquinone + Dithiothreitol <=> Menaquinone + Oxidized dithiothreitol + H2O (R09992, EC 1.17.4.4). Catalysed by vitamin-K-epoxide reductase (warfarin-sensitive): Vkor (128307181).
Phylloquinone <=> Vitamin K1 epoxide. Phylloquinone + Oxidized dithiothreitol + H2O <=> Vitamin K1 epoxide + Dithiothreitol (R03511, EC 1.17.4.4). Catalysed by vitamin-K-epoxide reductase (warfarin-sensitive): Vkor.
Phylloquinol <=> Vitamin K1 epoxide. Gla protein + Vitamin K1 epoxide + H2O <=> Gla protein precursor + Phylloquinol + CO2 + Oxygen (R05144, EC 4.1.1.90). Catalysed by vitamin K-dependent gamma-carboxylase: 128305503.
L-Histidine <=> Histamine. L-Histidine <=> Histamine + CO2 (R01167, EC 4.1.1.22). Catalysed by histidine decarboxylase: Hdc (128305569).
L-Glutamate <=> 2-Oxoglutarate. 2 L-Glutamate + NAD+ <=> L-Glutamine + 2-Oxoglutarate + NADH + H+ (R00093, EC 1.4.1.14). Catalysed by glutamate synthase (NADH): 128305499.
2-Oxoglutarate <=> Succinyl-CoA. 2-Oxoglutarate + CoA + NAD+ <=> Succinyl-CoA + CO2 + NADH + H+ (R08549, EC 1.2.1.105). Catalysed by 2-oxoglutarate dehydrogenase E1 component: Nc73EF (128305198); dihydrolipoyl dehydrogenase: 128299495; 2-oxoglutarate dehydrogenase E2 component (dihydrolipoamide succinyltransferase): 128302286.
L-Glutamate <=> L-Glutamyl 5-phosphate. ATP + L-Glutamate <=> ADP + L-Glutamyl 5-phosphate (R00239, EC 2.7.2.11). Catalysed by delta-1-pyrroline-5-carboxylate synthetase: P5CS (128297185).
Uroporphyrinogen I <=> Coproporphyrinogen I. Uroporphyrinogen I <=> Coproporphyrinogen I + 4 CO2 (R04972, EC 4.1.1.37). Catalysed by uroporphyrinogen decarboxylase: Urod.
Coproporphyrinogen III <=> Coproporphyrin III. Coproporphyrinogen III + 3 Oxygen <=> Coproporphyrin III + 3 Hydrogen peroxide (R04178, EC 1.3.3.15). Catalysed by protoporphyrinogen/coproporphyrinogen III oxidase: Ppox.
Heme <=> Biliverdin. Heme + 3 [Reduced NADPH---hemoprotein reductase] + 3 Oxygen <=> Biliverdin + CO + Fe2+ + 3 [Oxidized NADPH---hemoprotein reductase] + 3 H2O (R00311, EC 1.14.14.18). Catalysed by heme oxygenase 2: Ho (128297157).
Heme <=> Heme O. Heme + H2O + trans,trans-Farnesyl diphosphate <=> Heme O + Diphosphate (R07411, EC 2.5.1.141). Catalysed by heme o synthase: Cox10 (128302022).
Heme O <=> Heme A. Heme O + H2O + 2 Acceptor <=> Heme A + 2 Reduced acceptor (R07412, EC 1.17.99.9). Catalysed by heme a synthase: 128310538.
3-Phospho-D-glycerate <=> 3-Phospho-D-glyceroyl phosphate. ATP + 3-Phospho-D-glycerate <=> ADP + 3-Phospho-D-glyceroyl phosphate (R01512, EC 2.7.2.3). Catalysed by phosphoglycerate kinase: Pgk (128305627).
3-Phospho-D-glycerate <=> 3-Phosphonooxypyruvate. 3-Phospho-D-glycerate + NAD+ <=> 3-Phosphonooxypyruvate + NADH + H+ (R01513, EC 1.1.1.95). Catalysed by D-3-phosphoglycerate dehydrogenase / 2-oxoglutarate reductase: 128305410.
L-Serine <=> Pyruvate. L-Serine <=> Pyruvate + Ammonia (R00220, EC 4.3.1.19). Catalysed by threonine dehydratase: 128297921.
L-Serine <=> O-Phospho-L-serine. O-Phospho-L-serine + H2O <=> L-Serine + Orthophosphate (R00582, EC 3.1.3.3). Catalysed by phosphoserine phosphatase: aay (128303964).
O-Phospho-L-serine <=> 3-Phosphonooxypyruvate. O-Phospho-L-serine + 2-Oxoglutarate <=> 3-Phosphonooxypyruvate + L-Glutamate (R04173, EC 2.6.1.52). Catalysed by phosphoserine aminotransferase: 128310395.
L-Serine <=> L-Cysteine. L-Serine + Hydrogen sulfide <=> L-Cysteine + H2O (R00891, EC 4.2.1.22). Catalysed by cystathionine beta-synthase: 128307031.
L-Serine <=> L-Cystathionine. L-Serine + L-Homocysteine <=> L-Cystathionine + H2O (R01290, EC 4.2.1.22). Catalysed by cystathionine beta-synthase: 128307031.
L-Cystathionine <=> L-Cysteine. L-Cystathionine + H2O <=> L-Cysteine + Ammonia + 2-Oxobutanoate (R01001, EC 4.4.1.1). Catalysed by cystathionine gamma-lyase: Cth (128298100).
L-Cystathionine <=> L-Homocysteine. L-Cystathionine + H2O <=> L-Homocysteine + Ammonia + Pyruvate (R01286, EC 4.4.1.13). Catalysed by kynurenine---oxoglutarate transaminase / cysteine-S-conjugate beta-lyase / glutamine---phenylpyruvate transaminase: Kyat (128299644).
2-Oxo-5-methylthiopentanoic acid <=> Homomethionine. 2-Oxo-5-methylthiopentanoic acid + L-Amino acid <=> Homomethionine + 2-Oxo acid (R08622, EC 2.6.1.-). Catalysed by branched-chain amino acid aminotransferase: Bcat.
L-Homocysteine <=> L-Methionine. S-Methyl-L-methionine + L-Homocysteine <=> 2 L-Methionine (R11063, EC 2.1.1.10). Catalysed by homocysteine S-methyltransferase: 128303511.
D-Glycerate <=> 2-Phospho-D-glycerate. D-Glycerate + ATP <=> 2-Phospho-D-glycerate + ADP (R08572, EC 2.7.1.165). Catalysed by glycerate 2-kinase: 128303871.
2-Phospho-D-glycerate <=> Phosphoenolpyruvate. 2-Phospho-D-glycerate <=> Phosphoenolpyruvate + H2O (R00658, EC 4.2.1.11). Catalysed by enolase 1/2/3: Eno (128304653).
2-Phospho-D-glycerate <=> 3-Phospho-D-glycerate (R01518, EC 5.4.2.11). Catalysed by 2,3-bisphosphoglycerate-dependent phosphoglycerate mutase: 128303844, 128310685.
Ammonia <=> L-Glutamine. L-Glutamine + H2O <=> L-Glutamate + Ammonia (R00256, EC 3.5.1.2, 6.3.5.5). Catalysed by glutaminase: GLS (128310125); carbamoyl-phosphate synthase / aspartate carbamoyltransferase / dihydroorotase: rudimentary.
L-Proline <=> (S)-1-Pyrroline-5-carboxylate. L-Proline + NAD+ <=> (S)-1-Pyrroline-5-carboxylate + NADH + H+ (R01248, EC 1.5.1.2). Catalysed by pyrroline-5-carboxylate reductase: P5cr (128297378), P5cr-2 (128300729).
L-Proline <=> (S)-1-Pyrroline-5-carboxylate. L-Proline + NADP+ <=> (S)-1-Pyrroline-5-carboxylate + NADPH + H+ (R01251, EC 1.5.1.2). Catalysed by pyrroline-5-carboxylate reductase: P5cr, P5cr-2.
L-Proline <=> (S)-1-Pyrroline-5-carboxylate. L-Proline + Quinone <=> (S)-1-Pyrroline-5-carboxylate + Hydroquinone (R01253, EC 1.5.5.2). Catalysed by proline dehydrogenase: slgA (128299373).
ATP + Glycerol <=> ADP + sn-Glycerol 3-phosphate (R00847, EC 2.7.1.30). Catalysed by glycerol kinase: Gk1 (128302091), mri (128302092), Gk2 (128305831), 128310807.
ADP <=> ATP. ATP + H2O <=> ADP + Orthophosphate (R00086, EC 3.6.1.15). Catalysed by nucleoside-triphosphatase: 128303525.
ATP + 1-Acylglycerol <=> ADP + 1-Acyl-sn-glycerol 3-phosphate (R02757, EC 2.7.1.94). Catalysed by acylglycerol kinase: Mulk (128301508).
Links 1-Acylglycerol and Glycerol. 1-Acylglycerol + H2O <=> Glycerol + Fatty acid (R01351, EC 3.1.1.23). Catalysed by abhydrolase domain-containing protein 16A: 128300511.
Links Glycerol and D-Glyceraldehyde. Glycerol + NAD+ <=> D-Glyceraldehyde + NADH + H+ (R01036, EC 1.1.1.21). Catalysed by aldehyde reductase: 128296873, 128298164, 128299176, 128299178, 128299278, 128304070, 128310138.
Links D-Glyceraldehyde and D-Glycerate. D-Glyceraldehyde + NAD+ + H2O <=> D-Glycerate + NADH + H+ (R01752, EC 1.2.1.3). Catalysed by aldehyde dehydrogenase (NAD+): Aldh, 128305782, 128306240; aldehyde dehydrogenase family 7 member A1: Aldh7A1.
Links Triacylglycerol and 1,2-Diacyl-sn-glycerol. Triacylglycerol + H2O <=> 1,2-Diacyl-sn-glycerol + Fatty acid (R02250, EC 3.1.1.3). Catalysed by pancreatic triacylglycerol lipase: 128303502; gastric triacylglycerol lipase: 128298152.
1,2-Diacyl-sn-glycerol <=> Phosphatidate. Phosphatidate + H2O <=> 1,2-Diacyl-sn-glycerol + Orthophosphate (R02239, EC 3.1.3.4). Catalysed by phospholipid phosphatase: 128305532, 128305713; phosphatidate phosphatase LPIN: Lpin (128300203); diacylglycerol diphosphate phosphatase / phosphatidate phosphatase: 128301837.
Phosphatidylserine <=> Phosphatidylethanolamine. Phosphatidylserine <=> Phosphatidylethanolamine + CO2 (R02055, EC 4.1.1.65). Catalysed by phosphatidylserine decarboxylase: Pisd (128309550).
Phosphatidylethanolamine <=> Phosphatidate. Phosphatidylethanolamine + H2O <=> Ethanolamine + Phosphatidate (R02051, EC 3.1.4.4). Catalysed by phospholipase D1/2: Pld (128301038); phospholipase D3/4: 128306954.
Phosphatidate <=> CDP-diacylglycerol. CTP + Phosphatidate <=> Diphosphate + CDP-diacylglycerol (R01799, EC 2.7.7.41). Catalysed by phosphatidate cytidylyltransferase: Cds (128305530).
Phosphatidylcholine <=> Phosphatidate. Phosphatidylcholine + H2O <=> Phosphatidate + Choline (R01310, EC 3.1.4.4). Catalysed by phospholipase D1/2: Pld; phospholipase D3/4: 128306954.
Phosphatidate <=> 1-Acyl-sn-glycerol 3-phosphate. Phosphatidate + CoA <=> 1-Acyl-sn-glycerol 3-phosphate + Acyl-CoA (R02241, EC 2.3.1.51). Catalysed by lysophosphatidate acyltransferase: Agpat1 (128298470), 128300200, 128304700; lysophosphatidic acid acyltransferase / lysophosphatidylinositol acyltransferase: 128305956.
1,2-Diacyl-sn-glycerol <=> Phosphatidate. ATP + 1,2-Diacyl-sn-glycerol <=> ADP + Phosphatidate (R02240, EC 2.7.1.107). Catalysed by diacylglycerol kinase (ATP): 128298451, 128299661, Dgkepsilon (128303642), Dgk (128305845), rdgA (128306417).
Links Triacylglycerol and 1,2-Diacyl-sn-glycerol. Triacylglycerol + CoA <=> 1,2-Diacyl-sn-glycerol + Acyl-CoA (R02251, EC 2.3.1.20). Catalysed by diacylglycerol O-acyltransferase 1: mdy (128302055).

Name of this pathway: Biosynthesis of secondary metabolites - Anopheles moucheti
KEGG pathway amou01110
Class: Pathway map
